Stanieria-Cyanosphaera (paromita98/RECONSTRUCTION-OF-GENOME-SCALE-METABOLIC-MODEL): L-alanine biosynthesis I
Organism: Stanieria cyanosphaera
4 reactions and 2 genes.

1. L-Leucine:2-oxoglutarate aminotransferase (rxn00806_c0), EC 2.6.1.42
   2-Oxoglutarate + L-Leucine ⇌ L-Glutamate + 4MOP  (cytosol)
   Genes: NC_019748_1_2667299_2668189
   KEGG R01090; MetaNetX MNXR96229

2. L-Valine:2-oxoglutarate aminotransferase (rxn00903_c0), EC 2.6.1.42
   2-Oxoglutarate + L-Valine ⇌ L-Glutamate + 3-Methyl-2-oxobutanoate  (cytosol)
   Genes: NC_019748_1_2667299_2668189
   KEGG R01214; MetaNetX MNXR96230

3. L-Isoleucine:2-oxoglutarate aminotransferase (rxn01575_c0), EC 2.6.1.42
   2-Oxoglutarate + L-Isoleucine ⇌ L-Glutamate + 3MOP  (cytosol)
   Genes: NC_019748_1_2667299_2668189
   KEGG R02199; MetaNetX MNXR96228

4. L-Valine:pyruvate aminotransferase (rxn00904_c0), EC 2.6.1.66
   Pyruvate + L-Valine ⇌ L-Alanine + 3-Methyl-2-oxobutanoate  (cytosol)
   Genes: NC_019748_1_2064013_2065260
   KEGG R01215; MetaNetX MNXR105217

Genes: NC_019748_1_2667299_2668189, NC_019748_1_2064013_2065260